FOLATE METABOLISM in an organism or community that the file does not name
Subsystem of AUG15_reduced_model_CF_ZeLa_P2_Bio148 (LewisLabUCSD/iCHO3K), a genome-scale metabolic model of an organism or community that the file does not name. It holds 36 reactions and 10 genes.

1. Gamma-glutamyl hydrolase (10FTHF7GLU), lysosomal
   h2o + 10-formyltetrahydrofolate-[glu](7) -> l-glutamate(1-) + 10-formyltetrahydrofolate-[glu](6)  (lysosome)
   Genes: Ggh

2. Gamma-glutamyl hydrolase (10FTHF6GLU), lysosomal
   h2o + 10-formyltetrahydrofolate-[glu](6) -> l-glutamate(1-) + 10-formyltetrahydrofolate-[glu](5)  (lysosome)
   Genes: Ggh

3. Gamma-glutamyl hydrolase (10FTHF5GLU), lysosomal
   4 h2o + 10-formyltetrahydrofolate-[glu](5) -> 4 l-glutamate(1-) + 10-formyltetrahydrofolate  (lysosome)
   Genes: Ggh

4. Gamma-glutamyl hydrolase (7DHF), lysosomal
   h2o + heptaglutamyl folate (dhf) -> l-glutamate(1-) + haxglutamyl folate (dhf)  (lysosome)
   Genes: Ggh

5. Gamma-glutamyl hydrolase (6DHF), lysosomal
   h2o + haxglutamyl folate (dhf) -> l-glutamate(1-) + pentaglutamyl folate (dhf)  (lysosome)
   Genes: Ggh

6. Gamma-glutamyl hydrolase (5DHF), lysosomal
   4 h2o + pentaglutamyl folate (dhf) -> 4 l-glutamate(1-) + 7,8-dihydrofolate  (lysosome)
   Genes: Ggh

7. Gamma-glutamyl hydrolase (7THF), lysosomal
   h2o + heptaglutamyl folate (thf) -> l-glutamate(1-) + hexaglutamyl folate (thf)  (lysosome)
   Genes: Ggh

8. Gamma-glutamyl hydrolase (6THF), lysosomal
   h2o + hexaglutamyl folate (thf) -> l-glutamate(1-) + pentaglutamyl folate (thf)  (lysosome)
   Genes: Ggh

9. Gamma-glutamyl hydrolase (5THF), lysosomal
   4 h2o + pentaglutamyl folate (thf) -> 4 l-glutamate(1-) + 5,6,7,8-tetrahydrofolate  (lysosome)
   Genes: Ggh

10. methylenetetrahydrofolate dehydrogenase (NADP), EC 1.5.1.5
   nicotinamide adenine dinucleotide phosphate + 5,10-methylenetetrahydrofolate <-> nicotinamide adenine dinucleotide phosphate - reduced + 5,10-methenyltetrahydrofolate  (cytosol)
   Genes: Mthfd1

11. methenyltetrahydrofolate cyclohydrolase, EC 1.5.1.15, 3.5.4.9
   h2o + 5,10-methenyltetrahydrofolate <-> proton + 10-formyltetrahydrofolate  (cytosol)
   Genes: Mthfd1

12. folylpolyglutamate synthetase (10fthf)
   4 atp c10h12n5o13p3 + 4 l-glutamate(1-) + 10-formyltetrahydrofolate -> 4 proton + 4 phosphate + 4 adp c10h12n5o10p2 + 10-formyltetrahydrofolate-[glu](5)  (cytosol)
   Genes: Fpgs

13. folylpolyglutamate synthetase (10fthf)
   atp c10h12n5o13p3 + l-glutamate(1-) + 10-formyltetrahydrofolate-[glu](5) -> proton + phosphate + adp c10h12n5o10p2 + 10-formyltetrahydrofolate-[glu](6)  (cytosol)
   Genes: Fpgs

14. folylpolyglutamate synthetase (10fthf)
   atp c10h12n5o13p3 + l-glutamate(1-) + 10-formyltetrahydrofolate-[glu](6) -> proton + phosphate + adp c10h12n5o10p2 + 10-formyltetrahydrofolate-[glu](7)  (cytosol)
   Genes: Fpgs

15. methylenetetrahydrofolate dehydrogenase (NAD), EC 1.5.1.15
   nicotinamide adenine dinucleotide + 5,10-methylenetetrahydrofolate <-> nicotinamide adenine dinucleotide - reduced + 5,10-methenyltetrahydrofolate  (cytosol)
   Genes: Mthfd2 or Mthfd1l or LOC100760811

16. methylenetetrahydrofolate dehydrogenase (NAD), mitochondrial, EC 1.5.1.15
   nicotinamide adenine dinucleotide + 5,10-methylenetetrahydrofolate <-> nicotinamide adenine dinucleotide - reduced + 5,10-methenyltetrahydrofolate  (mitochondrion)
   Genes: Mthfd2 or LOC100760811

17. methenyltetrahydrifikate cyclohydrolase, mitochondrial, EC 1.5.1.15, 3.5.4.9
   h2o + 5,10-methenyltetrahydrofolate <-> proton + 10-formyltetrahydrofolate  (mitochondrion)
   Genes: Mthfd2 or Mthfd1l or LOC100760811

18. formyltetrahydrofolate dehydrogenase, mitochondrial
   h2o + nicotinamide adenine dinucleotide phosphate + 10-formyltetrahydrofolate -> proton + co2 + nicotinamide adenine dinucleotide phosphate - reduced + 5,6,7,8-tetrahydrofolate  (mitochondrion)
   Genes: Aldh1l2

19. dihydrofolate reductase, mitochondrial
   proton + nicotinamide adenine dinucleotide phosphate - reduced + 7,8-dihydrofolate <-> nicotinamide adenine dinucleotide phosphate + 5,6,7,8-tetrahydrofolate  (mitochondrion)
   Genes: Dhfr

20. dihydrofolate reductase, NAD
   proton + nicotinamide adenine dinucleotide - reduced + 7,8-dihydrofolate <-> nicotinamide adenine dinucleotide + 5,6,7,8-tetrahydrofolate  (mitochondrion)
   Genes: Dhfr

21. formate-tetrahydrofolate ligase, mitochondrial
   atp c10h12n5o13p3 + 5,6,7,8-tetrahydrofolate + formate -> adp c10h12n5o10p2 + phosphate + 10-formyltetrahydrofolate  (mitochondrion)
   Genes: Mthfd1l

22. methylenetetrahydrofolate dehydrogenase (NADP), mitochondrial, EC 1.5.1.5
   nicotinamide adenine dinucleotide phosphate + 5,10-methylenetetrahydrofolate <-> nicotinamide adenine dinucleotide phosphate - reduced + 5,10-methenyltetrahydrofolate  (mitochondrion)
   Genes: Mthfd2 or Mthfd1l or LOC100760811

23. S-Aminomethyldihydrolipoylprotein:(6S)-tetrahydrofolate aminomethyltransferase (ammonia-forming) One carbon pool by folate EC:2.1.2.10
   h2o + 5,10-methenyltetrahydrofolate -> proton + 5-formyltetrahydrofolate  (mitochondrion)
   Genes: Amt

24. 5-Formyltetrahydrofolate cyclo-ligase (ADP-forming) One carbon pool by folate EC:6.3.3.2
   atp c10h12n5o13p3 + 5-formyltetrahydrofolate -> adp c10h12n5o10p2 + phosphate + 5,10-methenyltetrahydrofolate  (mitochondrion)
   Genes: Mthfs

25. Dihydrofolate:NADP+ oxidoreductase One carbon pool by folate / Folate biosynthesis EC:1.5.1.3
   nicotinamide adenine dinucleotide phosphate - reduced + folate -> nicotinamide adenine dinucleotide phosphate + 7,8-dihydrofolate  (mitochondrion)
   Genes: Dhfr

26. dihydrofolate reductase, EC 1.5.1.3
   proton + nicotinamide adenine dinucleotide phosphate - reduced + 7,8-dihydrofolate <-> nicotinamide adenine dinucleotide phosphate + 5,6,7,8-tetrahydrofolate  (cytosol)
   Genes: Dhfr

27. folylpolyglutamate synthetase
   4 atp c10h12n5o13p3 + 4 l-glutamate(1-) + 5,6,7,8-tetrahydrofolate -> 4 proton + 4 phosphate + 4 adp c10h12n5o10p2 + pentaglutamyl folate (thf)  (cytosol)
   Genes: Fpgs

28. folylpolyglutamate synthetase
   atp c10h12n5o13p3 + l-glutamate(1-) + pentaglutamyl folate (thf) -> proton + phosphate + adp c10h12n5o10p2 + hexaglutamyl folate (thf)  (cytosol)
   Genes: Fpgs

29. folylpolyglutamate synthetase
   atp c10h12n5o13p3 + l-glutamate(1-) + hexaglutamyl folate (thf) -> proton + phosphate + adp c10h12n5o10p2 + heptaglutamyl folate (thf)  (cytosol)
   Genes: Fpgs

30. Formate-tetrahydrofolate ligase
   atp c10h12n5o13p3 + formate + 5,6,7,8-tetrahydrofolate -> phosphate + adp c10h12n5o10p2 + 10-formyltetrahydrofolate  (cytosol)
   Genes: Mthfd1

31. 5,6,7,8-Tetrahydrofolate:NAD+ oxidoreductase One carbon pool by folate EC:1.5.1.3
   proton + nicotinamide adenine dinucleotide - reduced + 7,8-dihydrofolate -> nicotinamide adenine dinucleotide + 5,6,7,8-tetrahydrofolate  (cytosol)
   Genes: Dhfr

32. folate reductase, EC 1.5.1.3
   nicotinamide adenine dinucleotide phosphate - reduced + folate -> nicotinamide adenine dinucleotide phosphate + 7,8-dihydrofolate  (cytosol)
   Genes: Dhfr

33. folylpolyglutamate synthetase (DHF)
   4 atp c10h12n5o13p3 + 4 l-glutamate(1-) + 7,8-dihydrofolate -> 4 proton + 4 phosphate + 4 adp c10h12n5o10p2 + pentaglutamyl folate (dhf)  (cytosol)
   Genes: Fpgs

34. folylpolyglutamate synthetase (DHF)
   atp c10h12n5o13p3 + l-glutamate(1-) + pentaglutamyl folate (dhf) -> proton + phosphate + adp c10h12n5o10p2 + haxglutamyl folate (dhf)  (cytosol)
   Genes: Fpgs

35. folylpolyglutamate synthetase (DHF)
   atp c10h12n5o13p3 + l-glutamate(1-) + haxglutamyl folate (dhf) -> proton + phosphate + adp c10h12n5o10p2 + heptaglutamyl folate (dhf)  (cytosol)
   Genes: Fpgs

36. Dihydrofolate:NAD+ oxidoreductase Folate biosynthesis EC:1.5.1.3
   nicotinamide adenine dinucleotide + 7,8-dihydrofolate <-> nicotinamide adenine dinucleotide - reduced + folate  (cytosol)
   Genes: Dhfr

Genes: Dhfr, Aldh1l2, Fpgs, Mthfd1, Mthfd1l, Ggh, Mthfd2, LOC100760811, Amt, Mthfs